Model Exported from COBRA Toolbox (emilpaulitz/PCM): MetaCyc:homocysteine and cysteine interconversion
Organism: an organism or community that the file does not name
4 reactions.

1. L-serine hydro-lyase (adding homocysteine; L-cystathionine-forming), EC 4.2.1.22
   Homocysteine + Serine + 0.448082 prot_standard -> H2O, water + Cystathionine  (chloroplast)
   Rhea 10112, 10113; KEGG R01290; MetaNetX MNXR97019
   Note: Evidence and GPR from Uniprot or BRENDA

2. L-serine hydro-lyase (adding homocysteine; L-cystathionine-forming) (reversible), EC 4.2.1.22
   H2O, water + Cystathionine + 0.448082 prot_standard -> Homocysteine + Serine  (chloroplast)
   Rhea 10112, 10113; KEGG R01290; MetaNetX MNXR97019
   Note: Evidence and GPR from Uniprot or BRENDA

3. O-succinyl-L-homoserine succinate-lyase (adding cysteine) (reversible), EC 2.5.1.48
   Succinate + Cystathionine + 0.448082 prot_standard -> Cysteine + O-Succinyl-L-homoserine  (chloroplast)
   Rhea 20397, 20398; KEGG R03260; MetaNetX MNXR104380
   Note: Imported from aragem model, gpr from Uniprot

4. O-succinyl-L-homoserine succinate-lyase (adding cysteine), EC 2.5.1.48
   Cysteine + O-Succinyl-L-homoserine + 0.448082 prot_standard -> Succinate + Cystathionine  (chloroplast)
   Rhea 20397, 20398; KEGG R03260; MetaNetX MNXR104380
   Note: Imported from aragem model, gpr from Uniprot